Cardiolipin Biosynthesis CL(10:0/16:1(11Z)/16:1(11Z)/30:0) (PW005345)

Organism: Saccharomyces cerevisiae S288C
Source: YMDB

Proteins
Probable 1-acyl-sn-glycerol-3-phosphate acyltransferase (SLC1, YDL052C, P33333); Glycerol-3-phosphate O-acyltransferase 1 (GPT1, YBL011W, P32784); Glycerol-3-phosphate O-acyltransferase 2 (GPT2, YKR067W, P36148); Lysophospholipid acyltransferase (ALE1, YOR175C, Q08548); CDP-diacylglycerol--glycerol-3-phosphate 3-phosphatidyltransferase (PGS1, YCL004W, P25578); Phosphatidate cytidylyltransferase (CDS1, YBR029C, P38221); Cardiolipin synthase (CRD1, YDL142C, Q07560); Lipase 5 (TGL5, YOR081C, Q12043); Lipase 4 (TGL4, YKR089C, P36165); Phosphatidylglycerophosphatase GEP4, mitochondrial (GEP4, YHR100C, P38812); Taz1p (N1NWI7); Cld1p (N1P9W4); Mitochondrial distribution and morphology protein 35 (MDM35, YKL053C-A, O60200); Mitochondrial distribution and morphology protein 10 (MDM10, YAL010C, P18409); Maintenance of mitochondrial morphology protein 1 (MMM1, YLL006W, P41800); Mitochondrial distribution and morphology protein 34 (MDM34, YGL219C, P53083); Phosphatidate cytidylyltransferase, mitochondrial (TAM41, YGR046W, P53230); Protein UPS1, mitochondrial (UPS1, YLR193C, Q05776); Lysophosphatidic acid:oleoyl-CoA acyltransferase 1 (LOA1, YPR139C, Q06508); Mitochondrial distribution and morphology protein 12 (MDM12, YOL009C, Q92328)

Metabolites
Coenzyme A; Glycerol 3-phosphate; Pyrophosphate; LPA(16:0/0:0); Cytidine triphosphate; Palmityl-CoA; Dihydroxyacetone phosphate; Cytidine monophosphate; NADPH; NADP; hexadec-2-enoyl-CoA; palmitoyl-CoA; hydron; water; phosphate; PA(16:0/16:1(9Z)); CL(10:0/16:1(11Z)/16:1(11Z)/30:0); 1-MLCL(0:0/16:0/16:0/16:0); 2-MLCL(16:0/16:0/16:0/0:0); CDP-DG(10:0/16:1(11Z)); CDP-DG(16:1(11Z)/30:0); PA(10:0/16:1(11Z)); PGP(16:0/16:0); PG(16:0/16:0); Glycerone phosphate

Reactions of these enzymes among the pathway's metabolites
1. PA(10:0/16:1(11Z)) + Hydrogen Ion + Cytidine triphosphate => Pyrophosphate + CDP-DG(10:0/16:1(11Z)); enzyme: Phosphatidate cytidylyltransferase (CDS1), Phosphatidate cytidylyltransferase, mitochondrial (TAM41)
2. CDP-DG(10:0/16:1(11Z)) + Glycerol 3-phosphate => PGP(16:0/16:0) + Hydrogen Ion + Cytidine monophosphate; enzyme: CDP-diacylglycerol--glycerol-3-phosphate 3-phosphatidyltransferase (PGS1)
3. PGP(16:0/16:0) + water => phosphate + PG(16:0/16:0); enzyme: Phosphatidylglycerophosphatase GEP4, mitochondrial (GEP4)
4. PG(16:0/16:0) + CDP-DG(16:1(11Z)/30:0) => Cytidine monophosphate + Hydrogen Ion + CL(10:0/16:1(11Z)/16:1(11Z)/30:0); enzyme: Cardiolipin synthase (CRD1)
5. CL(10:0/16:1(11Z)/16:1(11Z)/30:0) => 1-MLCL(0:0/16:0/16:0/16:0); enzyme: Cld1p (N1P9W4)
6. 2-MLCL(16:0/16:0/16:0/0:0) => CL(10:0/16:1(11Z)/16:1(11Z)/30:0); enzyme: Taz1p (N1NWI7)